One subsystem of AGORA2 Blautia nov ERR2230130, a genome-scale metabolic model of Blautia nov ERR2230130, version 2.01: 7 reactions and 6 genes.

1. inositol 2 dehydrogenase, EC 1.1.1.18
   myo-inositol + NAD+ → 2-Inosose + H+ + NADH  (cytosol)
   Genes: ERR2230130.contigs.RAST.CDS.1082

2. 2-Inosose dehydratase, EC 4.2.1.44
   2-Inosose → D-2,3-Diketo 4-deoxy-epi-inositol + H2O  (cytosol)
   Genes: ERR2230130.contigs.RAST.CDS.646

3. D-2,3-Diketo 4-deoxy-epi-inositol dehydratase, EC 3.7.1
   D-2,3-Diketo 4-deoxy-epi-inositol + H2O → 2-deoxy-5-keto-D-gluconic acid + H+  (cytosol)
   Genes: ERR2230130.contigs.RAST.CDS.636

4. 5-deoxy-glucuronate isomerase (EC 5.3.1.-), EC 5.3.1.30
   5-Deoxy glucuronic acid ⇌ 2-deoxy-5-keto-D-gluconic acid  (cytosol)
   Genes: ERR2230130.contigs.RAST.CDS.637

5. 2-Deoxy-5-Keto-D-gluconate kinase, EC 2.7.1.92
   ATP + 2-deoxy-5-keto-D-gluconic acid → ADP + 6-phosphonato-5-dehydro-2-deoxy-D-gluconate(3-) + H+  (cytosol)
   Genes: ERR2230130.contigs.RAST.CDS.637 and ERR2230130.contigs.RAST.CDS.635

6. 2-Deoxy-5-keto-D-gluconate 6-phosphate aldolase, EC 4.1.2.29
   6-phosphonato-5-dehydro-2-deoxy-D-gluconate(3-) → Dihydroxyacetone phosphate + 3-oxopropanoate  (cytosol)
   Genes: ERR2230130.contigs.RAST.CDS.647

7. D-2,3-Dikety 4-deoxy-epi-inisitol dehydratase, EC 3.7.1.22
   D-2,3-Diketo 4-deoxy-epi-inositol + H2O → 5-Deoxy glucuronic acid + H+  (cytosol)
   Genes: ERR2230130.contigs.RAST.CDS.636

Subsystem: Inositol phosphate metabolism